Tyrosine metabolism in Bacillus thuringiensis Bt407
Subsystem of Path2Models BMID000000142354, a genome-scale metabolic model of Bacillus thuringiensis Bt407. It holds 17 reactions and 11 genes.
The model assigns no subsystems; reactions are grouped by the KEGG pathway of their KEGG reaction, so a group may be only a fragment of its pathway. Arrows are two-way because the pipeline did not curate directions.

reaction | equation | compartment | EC | gene rule | PMID
Succinate-semialdehyde:NADP+ oxidoreductase | 2 H(+) + succinate(2-) + NADPH <=> 4-oxobutanoate + H2O + NADP(+) | intracellular | 1.2.1.16, 1.2.1.79 | BTB_c03750 | -
Succinate-semialdehyde:NAD+ oxidoreductase | 2 H(+) + NADH(2-) + succinate(2-) <=> 4-oxobutanoate + H2O + NAD(+) | intracellular | 1.2.1.16, 1.2.1.24 | BTB_c03750 | -
3,4-dihydroxyphenylethyleneglycol:NAD+ oxidoreductase | 3,4-dihydroxyphenylethyleneglycol + NAD(+) <=> H(+) + NADH(2-) + 3,4-dihydroxymandelaldehyde | intracellular | 1.1.1.1 | BTB_c22960 or BTB_c45110 | -
4-[(1R)-2-Amino-1-hydroxyethyl]-1,2-benzenediol:oxygen oxidoreductase(deaminating)(flavin-containing) | H(+) + H2O + dioxygen + noradrenaline <=> H(+) + NH4(+) + 3,4-dihydroxymandelaldehyde + hydrogen peroxide | intracellular | 1.4.3.4 | BTB_c19930 or BTB_c20850 | -
4-[(1R)-1-Hydroxy-2-(methylamino)ethyl]-1,2-benzenediol:oxygen oxidoreductase(deaminating)(flavin-containing) | H2O + R-adrenaline + dioxygen <=> 3,4-dihydroxymandelaldehyde + hydrogen peroxide + methylammonium | intracellular | 1.4.3.4 | BTB_c19930 or BTB_c20850 | -
L-Metanephrine:oxygen oxidoreductase (deaminating) (flavin-containing) | H(+) + H2O + dioxygen + Metanephrine <=> H(+) + 3-methoxy-4-hydroxyphenylglycolaldehyde + hydrogen peroxide + methylammonium | intracellular | 1.4.3.4 | BTB_c19930 or BTB_c20850 | -
L-Normetanephrine:oxygen oxidoreductase (deaminating) (copper-containing) | H2O + dioxygen + L-Normetanephrine <=> NH4(+) + 3-methoxy-4-hydroxyphenylglycolaldehyde + hydrogen peroxide | intracellular | 1.4.3.4 | BTB_c19930 or BTB_c20850 | -
4-(2-Aminoethyl)-1,2-benzenediol:oxygen oxidoreductase(deaminating)(flavin-containing) | H2O + dopamine + dioxygen <=> 3,4-dihydroxyphenylacetaldehyde + NH4(+) + hydrogen peroxide | intracellular | 1.4.3.21, 1.4.3.4, 1.4.3.6, 1.4.9.2 | BTB_c19930 or BTB_c20850 | -
3-Methoxytyramine:oxygen oxidoreductase (deaminating) (copper-containing) | H2O + 3-methoxytyramine + dioxygen <=> NH4(+) + hydrogen peroxide + (4-hydroxy-3-methoxyphenyl)acetaldehyde | intracellular | 1.4.3.4 | BTB_c19930 or BTB_c20850 | -
Tyramine:oxygen oxidoreductase(deaminating)(flavin-containing) | H2O + dioxygen + tyramine <=> NH4(+) + hydrogen peroxide + (4-hydroxyphenyl)acetaldehyde | intracellular | 1.4.3.21, 1.4.3.22, 1.4.3.4, 1.4.3.6, 1.4.9.2 | BTB_c19930 or BTB_c20850 | -
L-Tyrosine:oxygen oxidoreductase (deaminating) | H(+) + H2O + dioxygen + L-tyrosine zwitterion <=> H(+) + NH4(+) + 3-(4-hydroxyphenyl)pyruvate + hydrogen peroxide | intracellular | 1.4.3.2 | BTB_c15590 or BTB_c15860 or BTB_c30700 | -
4-Hydroxyphenylpyruvate:oxygen oxidoreductase (hydroxylating,decarboxylating) | CO(2) + homogentisate <=> 3-(4-hydroxyphenyl)pyruvate + dioxygen | intracellular | 1.13.11.27 | BTB_c02550 | -
L-tyrosine:2-oxoglutarate aminotransferase | 2-oxoglutarate + L-tyrosine zwitterion <=> 3-(4-hydroxyphenyl)pyruvate + L-glutamate | intracellular | 2.6.1.1, 2.6.1.5, 2.6.1.57, 2.6.1.9 | BTB_c15860 or BTB_c15590 or BTB_c30700 | -
L-tyrosine:pyruvate aminotransferase | pyruvate + L-tyrosine zwitterion <=> 3-(4-hydroxyphenyl)pyruvate + L-alanine zwitterion | intracellular | 2.6.1.58 | BTB_c15590 or BTB_c15860 or BTB_c30700 | -
Homogentisate:oxygen 1,2-oxidoreductase (decyclizing) | H(+) + 4-maleylacetoacetate <=> homogentisate + dioxygen | intracellular | 1.13.11.5 | BTB_c02570 | -
4-hydroxyphenylacetate,NADH:oxygen oxidoreductase (3-hydroxylating) | H2O + (3,4-dihydroxyphenyl)acetate + NAD(+) <=> H(+) + NADH(2-) + dioxygen + 4-hydroxyphenylacetate | intracellular | 1.14.14.9 | BTB_c26350 | -
3-Hydroxyphenylacetate,NADH:oxygen oxidoreductase (3-hydroxylating) | H2O + (3,4-dihydroxyphenyl)acetate + NAD(+) <=> H(+) + NADH(2-) + 3-hydroxyphenylacetate + dioxygen | intracellular | 1.14.14.9 | BTB_c26350 | -